Organism: Saccharomyces cerevisiae
Category: Metabolite Pathway / Metabolic

## Summary
The biosynthesis of cardiolipin (CL) begins in the endoplasmic reticulum. Glycerone phosphate interacts with an NADPH resulting in the release of NADP and glycerol 3-phosphate. Glycerol 3-phosphate reacts with glycerol-3-phosphate O-acyltransferase resulting in the release of 1-acyl-sn-glycerol 3-phosphate (lysophosphatidic acid or LysoPA). The resulting compound reacts with an acyl-CoA via lysophosphatidate acyltransferase, resulting in the release of a phosphatidic acid (PA or 1,2-diacyl-sn-glycerol 3-phosphate). Phosphatidic acid is transported to the mitochondrial outer membrane. Once in, it gets transported into the mitochondrial inner membrane. The phosphatidic acid reacts with cytidine triphosphate through a phosphatidate cytidyltransferase resulting in the release of a CDP-diacylglycerol (CDP-DG). The resulting compound reacts with a glycerol 3-phosphate through a CDP-diacylglycerol-glycerol-3-phosphate 3-phosphatidyltransferase resulting in the release of cytidine monophosphate and phosphatidylglycerophosphate (PGP). PGP reacts with phosphatidylglycerophosphatase GEP4 resulting in the release of phosphatidylglycerol (PG). PG reacts with a CDP-DG through a cardiolipin synthase resulting in the release of CL and cytidine monophosphate. Cardiolipin remodelling begins with the removal of an acyl chain to form 1-monolysocardiolipin (1-MLCL) via the lipase Cld1p. This is followed by the enzyme Taz1p transferring an acyl chain from a phospholipid (e.g. phosphatidylcholine) to reform cardiolipin.

## Proteins
Glycerol-3-phosphate O-acyltransferase 2 (GPT2, P36148); Glycerol-3-phosphate O-acyltransferase 1 (SCT1, P32784); acyl-CoA:lyso-phospholipid acyltransferase (ALE1, Q08548); Probable 1-acyl-sn-glycerol-3-phosphate acyltransferase (SLC1, P33333); Lipase 4 (TGL4, P36165); Lysophosphatidic acid:oleoyl-CoA acyltransferase 1 (LOA1, Q06508); Lipase 5 (TGL5, Q12043); CDP-diacylglycerol--glycerol-3-phosphate 3-phosphatidyltransferase (PGS1, P25578); Phosphatidate cytidylyltransferase, mitochondrial (TAM41, P53230); Phosphatidylglycerophosphatase GEP4, mitochondrial (GEP4, P38812); Protein UPS1, mitochondrial (UPS1, Q05776); Mitochondrial distribution and morphology protein 34 (MDM34, P53083); Phosphatidate cytidylyltransferase (CDS1, P38221); Mitochondrial distribution and morphology protein 35 (MDM35, O60200); Maintenance of mitochondrial morphology protein 1 (MMM1, P41800); Mitochondrial distribution and morphology protein 10 (MDM10, P18409); Mitochondrial distribution and morphology protein 12 (MDM12, Q92328); Cardiolipin synthase (CMP-forming) (CRD1, Q07560); lipase Cldp1 (CENPK1137D_3078, N1P9W4); transacylase Taz1p (CENPK1137D_1833, N1NWI7)

## Metabolites
(2E)-Hexadecenoyl-CoA; 1-MLCL(0:0/16:0/16:0/16:0); 1-palmitoylglycerol 3-phosphate; 2-MLCL(16:0/16:0/16:0/0:0); CDP-DG(14:1(11Z)/14:1(11Z)); CDP-DG(16:1(9Z)/28:1(9Z)); CL(14:1(11Z)/14:1(11Z)/16:1(9Z)/28:1(9Z)); Coenzyme A; Cytidine monophosphate; Cytidine triphosphate; Glycerol 3-phosphate; Glycerone phosphate; Hydrogen Ion; NADP; NADPH; PA(14:1(11Z)/14:1(11Z)); PG(16:0/16:0); PGP(16:0/16:0); Palmityl-CoA; Phosphate; Pyrophosphate; Water

## Reactions and transport
1. Hydrogen Ion + Glycerone phosphate + NADPH => NADP + Glycerol 3-phosphate
2. (2E)-Hexadecenoyl-CoA + Glycerol 3-phosphate => Coenzyme A + 1-palmitoylglycerol 3-phosphate; catalysed by Glycerol-3-phosphate O-acyltransferase (GPT2, SCT1)
3. Palmityl-CoA + 1-palmitoylglycerol 3-phosphate => Coenzyme A + PA(14:1(11Z)/14:1(11Z)); catalysed by oleoyl-CoA: lysophosphatidate acyltransferase (LOA1, ALE1, TGL4, SLC1, TGL5)
4. Transport: PA(14:1(11Z)/14:1(11Z)) [Mitochondrial Outer Membrane] => PA(14:1(11Z)/14:1(11Z)) [Inner Membrane]; transporter: Ups1/Mdm35p heterodimer (UPS1, MDM35)
5. Transport: PA(14:1(11Z)/14:1(11Z)) [Endoplasmic Reticulum] => PA(14:1(11Z)/14:1(11Z)) [Mitochondrial Outer Membrane]; transporter: ERMES COMPLEX (MMM1, MDM12, MDM10, MDM34)
6. Cytidine triphosphate + PA(14:1(11Z)/14:1(11Z)) + Hydrogen Ion => Pyrophosphate + CDP-DG(14:1(11Z)/14:1(11Z)); catalysed by Phosphatidate cytidylyltransferase (CDS1, TAM41); EC 2.7.7.41
7. CDP-DG(14:1(11Z)/14:1(11Z)) + Glycerol 3-phosphate => Cytidine monophosphate + PGP(16:0/16:0) + Hydrogen Ion; catalysed by CDP-diacylglycerol--glycerol-3-phosphate 3-phosphatidyltransferase (PGS1); EC 2.7.8.5
8. Water + PGP(16:0/16:0) => PG(16:0/16:0) + Phosphate; catalysed by Phosphatidylglycerophosphatase GEP4, mitochondrial (GEP4); EC 3.1.3.27
9. PG(16:0/16:0) + CDP-DG(16:1(9Z)/28:1(9Z)) => Cytidine monophosphate + Hydrogen Ion + CL(14:1(11Z)/14:1(11Z)/16:1(9Z)/28:1(9Z)); catalysed by Cardiolipin synthase (CMP-forming) (CRD1); EC 2.7.8.41
10. CL(14:1(11Z)/14:1(11Z)/16:1(9Z)/28:1(9Z)) => CL(14:1(11Z)/14:1(11Z)/16:1(9Z)/28:1(9Z)) (the change is not specified)
11. CL(14:1(11Z)/14:1(11Z)/16:1(9Z)/28:1(9Z)) => 1-MLCL(0:0/16:0/16:0/16:0); catalysed by lipase Cldp1 (CENPK1137D_3078)
12. 1-MLCL(0:0/16:0/16:0/16:0) => 2-MLCL(16:0/16:0/16:0/0:0)
13. 2-MLCL(16:0/16:0/16:0/0:0) => 2-MLCL(16:0/16:0/16:0/0:0) (the change is not specified)
14. 2-MLCL(16:0/16:0/16:0/0:0) => CL(14:1(11Z)/14:1(11Z)/16:1(9Z)/28:1(9Z)); catalysed by transacylase Taz1p (CENPK1137D_1833)

## References
PMID 8196651, PMID 7961476, PMID 15210723, PMID 7476212, PMID 8789261, PMID 9169874, PMID 11544256, PMID 8196765, PMID 24374639, PMID 7608137, PMID 1332308, PMID 8972579, PMID 8203164

Pathway: Cardiolipin Biosynthesis CL(14:1(11Z)/14:1(11Z)/16:1(9Z)/28:1(9Z)) (SMP0008585, PW009443)